Vitamin B6 metabolism in Streptococcus mutans TCI 294
Subsystem of AGORA2 Streptococcus mutans TCI 294, a genome-scale metabolic model of Streptococcus mutans TCI 294, version 2.01. It holds 8 reactions and 9 genes.

1. 2-(Acetamidomethylene)succinate amidohydrolase (deaminating,decarboxylating)
   2-(Acetamidomethylene)succinate + 2 H2O + H+ → Acetate + CO2 + Ammonium + Succinic semialdehyde  (cytosol)
   Genes: WP_002273647.1
   MetaNetX MNXR93730

2. Erythrose 4-phosphate dehydrogenase, EC 1.2.1.72
   D-Erythrose 4-phosphate + H2O + NAD+ ⇌ 4-Phospho-D-erythronate + 2 H+ + NADH  (cytosol)
   Genes: KCE_RS0101620
   MetaNetX MNXR1822

3. Pyridoxine biosynthesis glutamine amidotransferase, EC 2.4.2.-
   Glyceraldehyde 3-phosphate + L-glutamine + D-ribulose 5-phosphate(2-) → L-glutamate + 3 H2O + H+ + phosphate + Pyridoxal 5-phosphate  (cytosol)
   MetaNetX MNXR79873

4. O-Phospho-4-hydroxy-L-threonine:2-oxoglutarate aminotransferase, EC 2.6.1.52
   L-glutamate + 2-Oxo-3-hydroxy-4-phosphobutanoate ⇌ 2-Oxoglutarate + O-Phospho-4-hydroxy-L-threonine  (cytosol)
   Genes: KCE_RS0107415 or WP_002268999.1
   MetaNetX MNXR32039

5. 4-Hydroxy-L-threonine synthase, EC 4.2.3.1
   H2O + O-Phospho-4-hydroxy-L-threonine → 4-Hydroxy-L-threonine + phosphate  (cytosol)
   Genes: KCE_RS0100310 or thrC
   MetaNetX MNXR239

6. Pyridoxamine Kinase, EC 2.7.1.35
   ATP + Pyridoxamine → ADP + H+ + Pyridoxamine 5-phosphate  (cytosol)
   Genes: KCE_RS0104265 or (KCE_RS0104310 or thrB)
   Rhea 25107; KEGG R02493; MetaNetX MNXR103357

7. Pyridoxal Kinase, EC 2.7.1.35
   ATP + Pyridoxal → ADP + H+ + Pyridoxal 5-phosphate  (cytosol)
   Genes: KCE_RS0104265 or (thrB or KCE_RS0104310)
   Rhea 10227; KEGG R00174; MetaNetX MNXR103361

8. Pyridoxine Kinase, EC 2.7.1.35
   ATP + Pyridoxine → ADP + H+ + Pyridoxine 5-phosphate  (cytosol)
   Genes: KCE_RS0104265 or (thrB or KCE_RS0104310)
   Rhea 25111; KEGG R01909; MetaNetX MNXR103362

Genes: WP_002273647.1, KCE_RS0100310, thrC, KCE_RS0101620, KCE_RS0107415, WP_002268999.1, KCE_RS0104265, KCE_RS0104310, thrB